# Cardiolipin Biosynthesis CL(i-13:0/a-25:0/i-18:0/i-16:0)[rac] (PW378616)

Organism: Homo sapiens
Category: Metabolic

## Description
Cardiolipin (CL) is an important component of the inner mitochondrial membrane where it constitutes about 20% of the total lipid composition. It is essential for the optimal function of numerous enzymes that are involved in mitochondrial energy metabolism (Wikipedia). Cardiolipin biosynthesis occurs mainly in the mitochondria, but there also exists an alternative synthesis route for CDP-diacylglycerol that takes place in the endoplasmic reticulum. This second route may supplement this pathway. All membrane-localized enzymes are coloured dark green in the image. First, dihydroxyacetone phosphate (or glycerone phosphate) from glycolysis is used by the cytosolic enzyme glycerol-3-phosphate dehydrogenase [NAD(+)] to synthesize sn-glycerol 3-phosphate. Second, the mitochondrial outer membrane enzyme glycerol-3-phosphate acyltransferase esterifies an acyl-group to the sn-1 position of sn-glycerol 3-phosphate to form 1-acyl-sn-glycerol 3-phosphate (lysophosphatidic acid or LPA). Third, the enzyme 1-acyl-sn-glycerol-3-phosphate acyltransferase converts LPA into phosphatidic acid (PA or 1,2-diacyl-sn-glycerol 3-phosphate) by esterifying an acyl-group to the sn-2 position of the glycerol backbone. PA is then transferred to the inner mitochondrial membrane to continue cardiolipin synthesis. Fourth, magnesium-dependent phosphatidate cytidylyltransferase catalyzes the conversion of PA into CDP-diacylglycerol. Fifth, CDP-diacylglycerol--glycerol-3-phosphate 3-phosphatidyltransferase synthesizes phosphatidylglycerophosphate (PGP). Sixth, phosphatidylglycerophosphatase and protein-tyrosine phosphatase dephosphorylates PGP to form phosphatidylglycerol (PG). Last, cardiolipin synthase catalyzes the synthesis of cardiolipin by transferring a phosphatidyl group from a second CDP-diacylglycerol to PG. It requires a divalent metal cation cofactor.

## Proteins
Glycerol-3-phosphate dehydrogenase [NAD(+)], cytoplasmic (GPD1, P21695); 1-Acyl-sn-glycerol-3-phosphate acyltransferase epsilon (AGPAT5, Q9NUQ2); Phosphatidate cytidylyltransferase 2 (CDS2, O95674); CDP-diacylglycerol--glycerol-3-phosphate 3-phosphatidyltransferase, mitochondrial (PGS1, Q32NB8); Phosphatidylglycerophosphatase and protein-tyrosine phosphatase 1 (PTPMT1, Q8WUK0); Cardiolipin synthase (CRLS1, Q9UJA2); Glycerol-3-phosphate acyltransferase

## Genes in the diagram
GPAM

## Metabolites
Anteisopentacosanoyl-CoA; CDP-DG(i-13:0/a-25:0); CDP-DG(i-18:0/i-16:0); Coenzyme A; Cytidine monophosphate; Cytidine triphosphate; Dihydroxyacetone phosphate; Glycerol 3-phosphate; Hydrogen Ion; Isotridecanoyl-CoA; LysoPA(i-13:0/0:0); NAD; NADH; PA(i-13:0/a-25:0); PG(16:0/16:0); PGP(i-13:0/a-25:0); Phosphate; Pyrophosphate; Water

## Reactions among these elements
1. Dihydroxyacetone phosphate + NADH => Glycerol 3-phosphate + NAD; catalysed by Glycerol-3-phosphate dehydrogenase [NAD(+)], cytoplasmic (GPD1)
2. Isotridecanoyl-CoA + Glycerol 3-phosphate => Coenzyme A + LysoPA(i-13:0/0:0); catalysed by Glycerol-3-phosphate acyltransferase (GPAM)
3. LysoPA(i-13:0/0:0) + Anteisopentacosanoyl-CoA => PA(i-13:0/a-25:0) + Coenzyme A; catalysed by 1-Acyl-sn-glycerol-3-phosphate acyltransferase epsilon (AGPAT5)
4. Cytidine triphosphate + PA(i-13:0/a-25:0) => Pyrophosphate + CDP-DG(i-13:0/a-25:0); catalysed by Phosphatidate cytidylyltransferase 2 (CDS2)
5. CDP-DG(i-13:0/a-25:0) + Glycerol 3-phosphate => PGP(i-13:0/a-25:0) + Cytidine monophosphate; catalysed by CDP-diacylglycerol--glycerol-3-phosphate 3-phosphatidyltransferase, mitochondrial (PGS1)

## References
PMID 16678169, PMID 21173190, PMID 22409430, PMID 16460752